Prokaryote_Universal (emmamglass/reconstructor): alpha-eleostearate biosynthesis
Organism: an organism or community that the file does not name
3 reactions.
The model file names no subsystems; reactions are grouped by the subsystem or pathway that their identifiers have in BiGG, VMH, KEGG or MetaCyc, so a group may be only a fragment of its pathway.

reaction | equation | compartment | EC | gene rule | PMID
rxn24908_c: RXN-8413 | Linoleate → 2 H+ + alpha-Eleostearic acid | cytosol | - | - | -
rxn24909_c: RXN-8413 | Linoleate → 2 H+ + alpha-Eleostearic acid | cytosol | - | - | -
rxn46665_c | O2 + 2 H+ + 2 FERROCYTOCHROME-B5 + (9Z,12Z)-octadeca-9,12-dienoyl-containing glycerolipid ⇌ 2 H2O + 2 Cytochromes-B-Oxidized + a (9Z,11E,13E)-octadecatrienoyl-containing glycerolipid | cytosol | - | - | -